Oxidoreduction of electron transfer metabolites in an organism or community that the file does not name
Subsystem of SRR9222247.asm1 (Gibbons-Lab/2021_microbiome_course_data), a genome-scale metabolic model of an organism or community that the file does not name. It holds 4 reactions and 6 genes.
The model file names no subsystems; reactions are grouped by the subsystem or pathway that their identifiers have in BiGG, VMH, KEGG or MetaCyc, so a group may be only a fragment of its pathway.

- Carbon monoxide + Oxidized ferredoxin + H2O → CO2 + Reduced ferredoxin + 2 H+ in the cytosol. CO2FO, encoded by k79_56_24.
- Oxidized ferredoxin + Hydrogen → Reduced ferredoxin + 2 H+ in the cytosol. FNRR3, encoded by k79_63_16 or k79_64_22.
- 4.5 H+ [cytosol] + NADH [cytosol] + Ubiquinone-8 [cytosol] → 3.5 H+ [extracellular space] + NAD+ [cytosol] + Ubiquinol-8 [cytosol]. NADH dehydrogenase (ubiquinone-8 & 3.5 protons) (EC 1.6.5.3), encoded by k79_64_13 and k79_64_21 and k79_64_22.
- H+ + NADPH + Succinyl-CoA ⇌ CoA + NADP+ + Succinic semialdehyde in the cytosol. Succinyl-coA reductase (NADPH) (EC 1.2.1.76), encoded by k79_64_92.